699186.6 (emmamglass/PATHGENN): Fructose and mannose metabolism
Organism: Enterococcus faecalis R712
16 reactions and 65 genes.
The model file names no subsystems; reactions are grouped by the subsystem or pathway that their identifiers have in BiGG, VMH, KEGG or MetaCyc, so a group may be only a fragment of its pathway.
The model names genes by KEGG entries, such as efa:EF1801. These are probably homologs, not this organism's own genes.

1. Protein-N(pai)-phosphohistidine:sugar N(pai)-phosphotransferase, EC 2.7.1.69
   beta-D-Mannose + Protein N-pros-phosphohistidine <-> D-mannose-6-phosphate + Protein histidine  (cytosol)
   Genes: efa:EF1801 or efi:OG1RF_10549 or efa:EF3210 or ctyk:CTK_C03120 or efa:EF3138 or tto:Thethe_01739 or efa:EF0020 or bcl:ABC4073 or efa:EF1830 or efa:EF0456 or ssb:SSUBM407_0391 or lzh:D1B17_12095 or efa:EF3213 or efa:EF0815 or bcir:C2I06_15495 or efa:EF3212 or efa:EF0022 or efa:EF0461 or smu:SMU_103 or efa:EF1802 or efa:EF0816 or lros:LROSL1_0756 or tto:Thethe_01740 or efa:EF0021 or efi:OG1RF_10340 or lca:LSEI_2776 or efa:EF1803 or bcir:C2I06_15405 or efa:EF3139 or efc:EFAU004_01498 or efa:EF3136 or lpq:AF91_15385 or efs:EFS1_0017 or lalw:BTM29_03550 or slq:M495_21515

2. D-Mannose 6-phosphate 1,6-phosphomutase, EC 5.4.2.8
   D-Mannose1-phosphate <-> D-mannose-6-phosphate  (cytosol)
   Genes: efd:EFD32_0496

3. D-mannose-6-phosphate aldose-ketose-isomerase, EC 5.3.1.8
   D-mannose-6-phosphate <-> 6-O-phosphonato-beta-D-fructofuranose  (cytosol)
   Genes: efi:OG1RF_11968

4. D-Mannitol-1-Phosphate:Nad+ 5-Oxidoreductase, EC 1.1.1.140
   NAD + D-mannitol-1-phosphate <-> 6-O-phosphonato-beta-D-fructofuranose + NADH + H+  (cytosol)
   Genes: efa:EF0413

5. ATP:D-fructose 6-phosphotransferase, EC 2.7.1.1, 2.7.1.4
   ATP + D-Fructose <-> ADP + H+ + 6-O-phosphonato-beta-D-fructofuranose  (cytosol)
   Genes: efa:EF1179

6. D-allulose-6-phosphate 3-epimerase, EC 5.1.3.-
   Allulose 6-phosphate <-> 6-O-phosphonato-beta-D-fructofuranose  (cytosol)
   Genes: efi:OG1RF_11237

7. Protein-N(pai)-phosphohistidine:sugar N(pai)-phosphotransferase, EC 2.7.1.69
   D-Fructose + Protein N-pros-phosphohistidine <-> D-fructose-1-phosphate + Protein histidine  (cytosol)
   Genes: ene:ENT_09070 or crn:CAR_c23180 or efs:EFS1_1273 or ssa:SSA_0222 or efa:EF0717 or efa:EF0695 or efl:EF62_1897 or efa:EF0694

8. D-Fructose 1-phosphate D-glyceraldehyde-3-phosphate-lyase, EC 4.1.2.13
   D-fructose-1-phosphate <-> D-Glyceraldehyde + Glycerone-phosphate  (cytosol)
   Genes: efa:EF1167

9. Fructose-1-Phosphate Kinase, EC 2.7.1.56
   ATP + D-fructose-1-phosphate <-> ADP + H+ + D-fructose-1,6-bisphosphate  (cytosol)
   Genes: efl:EF62_1104 or efa:EF0693

10. Protein-N(pai)-phosphohistidine:sugar N(pai)-phosphotransferase, EC 2.7.1.69
   Sorbitol + Protein N-pros-phosphohistidine <-> D-mannitol-1-phosphate + Protein histidine  (cytosol)
   Genes: efa:EF2603 or efl:EF62_0365 or efa:EF3305 or efa:EF3307

11. D-sorbitol-6-phosphate:NAD 2-oxidoreductase, EC 1.1.1.140
   NAD + D-mannitol-1-phosphate <-> NADH + H+ + D-fructose-6-phosphate  (cytosol)
   Genes: efl:EF62_0369

12. Protein-N(pai)-phosphohistidine:sugar N(pai)-phosphotransferase, EC 2.7.1.69
   D-Mannitol + Protein N-pros-phosphohistidine <-> 1-O-phosphonato-D-mannitol + Protein histidine  (cytosol)
   Genes: dat:HRM2_08670 or efa:EF0412 or efl:EF62_0740 or efl:EF62_0743 or efi:OG1RF_10292

13. Protein-N(pai)-phosphohistidine:sugar N(pai)-phosphotransferase, EC 2.7.1.69
   L-Sorbose + Protein N-pros-phosphohistidine <-> L-Sorbose 1P + Protein histidine  (cytosol)
   Genes: cdy:F3K33_23370

14. beta-D-Fructan fructohydrolase, EC 3.2.1.80
   Levan + H2O <-> D-Fructose  (cytosol)
   Genes: lcz:LCAZH_0407

15. D-Allose-6-Phosphate Aldose-Ketose-Isomerase, EC 5.3.1.-
   D-Allose 6-phosphate <-> Allulose 6-phosphate  (cytosol)
   Genes: sgg:SGGBAA2069_c19340

16. Mannose-1-Phosphate Guanylyltransferase, EC 2.7.7.13
   GTP + D-Mannose1-phosphate -> PPi + GDP-mannose  (cytosol)
   Genes: ful:C4N20_04100